Results_151006_Aerobic_0.25_iMM904_NADcorrected_1127_FTHFLm_Rintala_Aerobic (tlawrence3/Tasmanian-Devil): Exchange and demand reactions
Organism: Saccharomyces cerevisiae S288C
15 reactions.

Boundary reactions, extracellular space, leaves the system: 2 methyl 1 butanol; L_Alanine; R R 2 3 Butanediol; CO2; Ethanol; isobutyl_alcohol; D_Lactate; L_Proline; Sulfite.
Boundary reactions, extracellular space, both ways: D_Glucose; H2O; H; Ammonium; O2; Sulfate.